AGORA2 Enterococcus faecalis WH571, a genome-scale metabolic model of Enterococcus faecalis WH571: subsystems with one or two reactions

Benzoate degradation
- 2-Hydroxymuconate ⇌ 4-Oxalocrotonate in the cytosol. 4-oxalocrotonate tautomerase (EC 5.3.2.6), encoded by UE1_RS19820.

Aminobenzoate degradation
- 4-nitrophenyl phosphate(2-) + H2O → H+ + phosphate + 4-Hydroxynitrobenzene, p-Nitrophenol in the cytosol. 4-Nitrophenyl phosphate phosphohydrolase (EC 3.1.3.1, 3.1.3.2, 3.1.3.41), encoded by UE1_RS04415.

Ascorbate and aldarate metabolism
- L-ascorbate-6-phosphate + H2O → 3-keto-L-gulonate-6-phosphate + H+ in the cytosol. L-ascorbate 6-phosphate lactonase (EC 3.1.1.-), encoded by UE1_RS11755.

Beta-alanine metabolism
- L-aspartate + H+ → beta-alanine + CO2 in the cytosol. Aspartate 1-Decarboxylase (EC 4.1.1.11, 4.1.1.15), encoded by 1158631.3.1787.peg.

Nucleotide sugar metabolism
- dTTP + D-Glucose 1-phosphate + H+ → dTDP-glucose(2-) + Diphosphate in the cytosol. Glucose-1-Phosphate Thymidylyltransferase (EC 2.7.7.24), encoded by UE1_RS16735.
- dTDP-glucose(2-) → dTDP-4-dehydro-6-deoxy-alpha-D-glucose(2-) + H2O in the cytosol. DTDPglucose 4, 6-Dehydratase (EC 4.2.1.46), encoded by UE1_RS16645 or UE1_RS16725.

Heparan sulfate degradation
- H2O + Lactulose → D-Fructose + D-Galactose in the cytosol. B-galactosidase (Lactulose), encoded by 1158631.3.1780_15.peg.

tRNA Charging
- L-Glutamyl-tRNA(Glu) + H+ + NADPH → L-Glutamate 1-semialdehyde + NADP+ + tRNA (Glu) in the cytosol. glutamyl-tRNA reductase (EC 1.2.1.70), no gene assigned.
- ATP + L-glutamate + tRNA (Glu) → AMP + L-Glutamyl-tRNA(Glu) + Diphosphate in the cytosol. Glutamyl-tRNA synthetase (EC 6.1.1.17), encoded by UE1_RS06785.

Tetrahydrobiopterin metabolism
- GTP + H2O → 7,8-dihydroneopterin 3-triphosphate(4-) + Formate + H+ in the cytosol. GTP Cyclohydrolase I (EC 3.5.4.16), encoded by 1158631.3.3117_1.peg.

Miscellaneous
- CO2 + H2O ⇌ H+ + Bicarbonate in the cytosol. Carboxylic Acid Dissociation (EC 4.2.1.1), no gene assigned.

Selenoamino acid metabolism
- H2O + selenomethionine ⇌ 2-Oxobutanoate + Methaneselenol + Ammonium in the cytosol. Cystathionine Gamma-Lyase (EC 4.4.1.1), encoded by 1158631.3.340.peg.
- ATP + H2O + Selenide → AMP + phosphate + Selenophosphate in the cytosol. Selenophosphate Synthase (EC 2.7.9.3), encoded by UE1_RS17960.

Biosynthesis of siderophore group nonribosomal peptides
- H2O + Isochorismate → 2,3-Dihydro-2,3-dihydroxybenzoate + Pyruvate in the cytosol. isochorismatase (EC 3.3.2.1), encoded by UE1_RS04970.

Unassigned
- H+ + Oxaloacetate → CO2 + Pyruvate in the cytosol. Oxaloacetate Decarboxylase (EC 1.1.1.38, 1.1.1.40, 4.1.1.-, 4.1.1.3), encoded by UE1_RS06465 or UE1_RS06505 or UE1_RS06500 or UE1_RS06460.
- ATP + D-glycerate → 3-Phospho-D-glycerate + ADP + H+ in the cytosol. ATP:(R)-Glycerate 3-Phosphotransferase Ec:2.7.1.31, encoded by UE1_RS18320.

Oxidative phosphorylation
- H2O + Diphosphate → H+ + 2 phosphate in the cytosol. Inorganic Diphosphatase (EC 3.6.1.1), encoded by UE1_RS14265.

Lipoate metabolism
- ATP + Lipoate ⇌ lipoyl-AMP(1-) + Diphosphate in the cytosol. RE1944 (EC 2.3.1.65), encoded by UE1_RS19065 or UE1_RS09400.

Lipopolysaccharide biosynthesis
- dTDP-4-dehydro-6-deoxy-L-mannose(2-) + H+ + NADPH ⇌ dTDP-L-rhamnose + NADP+ in the cytosol. dTDP-4-dehydrorhamnose reductase, reversible (EC 1.1.1.133), encoded by UE1_RS16720.

Others
- H2O + Peptide-L-methionine + Oxidized thioredoxin ⇌ Peptide-L-methionine (R)-S-oxide + Reduced thioredoxin in the cytosol. Peptide-methionine thioredoxin-disulfide S-oxidoreductase, encoded by UE1_RS05310.

Sulfur metabolism
- H+ + NADPH + Oxidized thioredoxin ⇌ NADP+ + Reduced thioredoxin in the cytosol. Thioredoxin reductase (EC 1.8.1.9), encoded by UE1_RS20045 or UE1_RS12900.